One subsystem of Bl_obeum_A2162 (cumbof/muODE), a genome-scale metabolic model of an organism or community that the file does not name: 81 reactions and 8 genes.

1. Dodecanoyl-[acyl-carrier protein]:malonyl-CoA C-acyltransferase(decarboxylating, oxoacyl- and enoyl-reducing), EC 1.3.1.9
   H+ + NADH + (2E)-Dodecenoyl-[acp] → NAD + Dodecanoyl-ACP  (cytosol)
   Genes: NZ_DS483517_1_384 or NZ_DS483518_1_172

2. dodecanoyl-[acyl-carrier-protein]:malonyl-[acyl-carrier-protein] C-acyltransferase (decarboxylating), EC 2.3.1.179, 2.3.1.41
   H+ + Dodecanoyl-ACP + Malonyl-acyl-carrierprotein- → CO2 + 3-oxotetradecanoyl-acp + ACP  (cytosol)
   Genes: NZ_DS483517_1_383 or NZ_DS483517_1_387 or NZ_DS483517_1_388 or NZ_DS483518_1_172

3. (3R)-3-Hydroxytetradecanoyl-[acyl-carrier-protein]:NADP+ oxidoreductase, EC 1.1.1.100
   NADP + HMA ⇌ H+ + NADPH + 3-oxotetradecanoyl-acp  (cytosol)
   Genes: NZ_DS483517_1_323 or NZ_DS483517_1_387 or NZ_DS483518_1_172

4. Dodecanoyl-[acyl-carrier-protein] hydrolase, EC 3.1.2.21
   H2O + Dodecanoyl-ACP → H+ + ACP + ddca  (cytosol)
   Genes: NZ_DS483515_1_88 or NZ_DS483518_1_206

5. (3R)-3-Hydroxybutanoyl-[acyl-carrier-protein] hydro-lyase, EC 4.2.1.59
   (R)-3-Hydroxybutanoyl-[acyl-carrier protein] → H2O + But-2-enoyl-[acyl-carrier protein]  (cytosol)

6. Butyryl-[acyl-carrier protein]:malonyl-CoA C-acyltransferase(decarboxylating, oxoacyl- and enoyl-reducing), EC 1.3.1.9
   H+ + NADH + But-2-enoyl-[acyl-carrier protein] → NAD + Butyryl-ACP  (cytosol)
   Genes: NZ_DS483517_1_384 or NZ_DS483518_1_172

7. butyryl-[acyl-carrier protein]:malonyl-[acyl-carrier-protein] C-acyltransferase (decarboxylating), EC 2.3.1.179, 2.3.1.41
   H+ + Butyryl-ACP + Malonyl-acyl-carrierprotein- → CO2 + 3-Oxohexanoyl-[acp] + ACP  (cytosol)
   Genes: NZ_DS483517_1_383 or NZ_DS483517_1_387 or NZ_DS483517_1_388 or NZ_DS483518_1_172

8. (3R)-3-Hydroxyhexanoyl-[acyl-carrier-protein]:NADP+ oxidoreductase, EC 1.1.1.100
   NADP + D-3-Hydroxyhexanoyl-[acp] ⇌ H+ + NADPH + 3-Oxohexanoyl-[acp]  (cytosol)
   Genes: NZ_DS483517_1_323 or NZ_DS483517_1_387 or NZ_DS483518_1_172

9. 3-hydroxyacyl-[acyl-carrier-protein] dehydratase (n-C4:0), EC 4.2.1.59
   (R)-3-Hydroxyacyl-[acyl-carrier protein] ⇌ H2O + But-2-enoyl-[acyl-carrier protein]  (cytosol)

10. (3R)-3-Hydroxybutanoyl-[acyl-carrier-protein] hydro-lyase, EC 2.3.1.85, 2.3.1.86
   D-3-Hydroxyhexanoyl-[acp] ⇌ H2O + (2E)-Hexenoyl-[acp]  (cytosol)
   Genes: NZ_DS483517_1_387 or NZ_DS483518_1_172

11. Hexanoyl-[acyl-carrier protein]:malonyl-CoA C-acyltransferase(decarboxylating, oxoacyl- and enoyl-reducing), EC 1.3.1.9
   H+ + NADH + (2E)-Hexenoyl-[acp] → NAD + Hexanoyl-ACP  (cytosol)
   Genes: NZ_DS483517_1_384 or NZ_DS483518_1_172

12. hexanoyl-[acyl-carrier protein]:malonyl-[acyl-carrier-protein] C-acyltransferase (decarboxylating), EC 2.3.1.179, 2.3.1.41
   H+ + Hexanoyl-ACP + Malonyl-acyl-carrierprotein- → CO2 + 3-oxooctanoyl-acp + ACP  (cytosol)
   Genes: NZ_DS483517_1_383 or NZ_DS483517_1_387 or NZ_DS483517_1_388 or NZ_DS483518_1_172

13. (3R)-3-Hydroxyoctanoyl-[acyl-carrier-protein]:NADP+ oxidoreductase, EC 1.1.1.100
   NADP + (R)-3-Hydroxyoctanoyl-[acyl-carrier protein] ⇌ H+ + NADPH + 3-oxooctanoyl-acp  (cytosol)
   Genes: NZ_DS483517_1_323 or NZ_DS483517_1_387 or NZ_DS483518_1_172

14. (3R)-3-Hydroxypalmitoyl-[acyl-carrier-protein] hydro-lyase, EC 2.3.1.85, 2.3.1.86
   R-3-hydroxypalmitoyl-acyl-carrierprotein- ⇌ H2O + (2E)-Hexadecenoyl-[acp]  (cytosol)
   Genes: NZ_DS483517_1_387 or NZ_DS483518_1_172

15. Hexadecanoyl-[acyl-carrier protein]:malonyl-CoA C-acyltransferase(decarboxylating, oxoacyl- and enoyl-reducing), EC 1.3.1.9
   H+ + NADH + (2E)-Hexadecenoyl-[acp] → NAD + hexadecanoyl-acp  (cytosol)
   Genes: NZ_DS483517_1_384 or NZ_DS483518_1_172

16. trans hexadecenoyl-[acp] reductase, EC 1.3.1.9
   H+ + NADH + (2E)-Hexadecenoyl-[acp] → NAD + Palmitoyl-ACP  (cytosol)
   Genes: NZ_DS483517_1_384

17. 3-oxoacyl-[acyl-carrier-protein] synthase (n-C18:0), EC 2.3.1.179, 2.3.1.41
   H+ + Malonyl-acyl-carrierprotein- + Palmitoyl-ACP → CO2 + ACP + 3-Oxooctadecanoyl-[acyl-carrier protein]  (cytosol)
   Genes: NZ_DS483517_1_388

18. 3-oxoacyl-[acyl-carrier-protein] reductase (n-C18:0), EC 1.1.1.100
   H+ + NADPH + 3-Oxooctadecanoyl-[acyl-carrier protein] ⇌ NADP + R-3-Hydroxyoctadecanoyl-acyl-carrierprotein-  (cytosol)
   Genes: NZ_DS483517_1_323 or NZ_DS483517_1_387

19. 3-hydroxyacyl-[acyl-carrier-protein] dehydratase (n-C18:0), EC 4.2.1.59
   R-3-Hydroxyoctadecanoyl-acyl-carrierprotein- → H2O + trans-octadec-2-enoyl-[acyl-carrier protein]  (cytosol)

20. (3R)-3-Hydroxybutanoyl-[acyl-carrier-protein] hydro-lyase, EC 2.3.1.85, 2.3.1.86
   (R)-3-Hydroxyoctanoyl-[acyl-carrier protein] → H2O + (2E)-Octenoyl-[acp]  (cytosol)
   Genes: NZ_DS483517_1_387 or NZ_DS483518_1_172

21. Octanoyl-[acyl-carrier protein]:malonyl-CoA C-acyltransferase(decarboxylating, oxoacyl- and enoyl-reducing), EC 1.3.1.9
   H+ + NADH + (2E)-Octenoyl-[acp] → NAD + Octanoyl-ACP  (cytosol)
   Genes: NZ_DS483517_1_384 or NZ_DS483518_1_172

22. Octanoyl-[acyl-carrier protein]:malonyl-[acyl-carrier-protein] C-acyltransferase (decarboxylating), EC 2.3.1.179, 2.3.1.41
   H+ + Octanoyl-ACP + Malonyl-acyl-carrierprotein- → CO2 + 3-oxodecanoyl-acp + ACP  (cytosol)
   Genes: NZ_DS483517_1_383 or NZ_DS483517_1_387 or NZ_DS483517_1_388 or NZ_DS483518_1_172

23. (3R)-3-Hydroxydecanoyl-[acyl-carrier-protein]:NADP+ oxidoreductase, EC 1.1.1.100
   H+ + NADPH + 3-oxodecanoyl-acp → NADP + (R)-3-Hydroxydecanoyl-[acyl-carrier protein]  (cytosol)
   Genes: NZ_DS483517_1_323 or NZ_DS483517_1_387 or NZ_DS483518_1_172

24. (3R)-3-Hydroxybutanoyl-[acyl-carrier-protein] hydro-lyase, EC 2.3.1.85, 2.3.1.86
   (R)-3-Hydroxydecanoyl-[acyl-carrier protein] ⇌ H2O + (2E)-Decenoyl-[acp]  (cytosol)
   Genes: NZ_DS483517_1_387 or NZ_DS483518_1_172

25. Decanoyl-[acyl-carrier protein]:malonyl-CoA C-acyltransferase(decarboxylating, oxoacyl- and enoyl-reducing), EC 1.3.1.9
   H+ + NADH + (2E)-Decenoyl-[acp] → NAD + Decanoyl-ACP  (cytosol)
   Genes: NZ_DS483517_1_384 or NZ_DS483518_1_172

26. Decanoyl-[acyl-carrier protein]:malonyl-[acyl-carrier-protein] C-acyltransferase (decarboxylating), EC 2.3.1.179, 2.3.1.41
   H+ + Decanoyl-ACP + Malonyl-acyl-carrierprotein- → CO2 + 3-oxododecanoyl-acp + ACP  (cytosol)
   Genes: NZ_DS483517_1_383 or NZ_DS483517_1_387 or NZ_DS483517_1_388 or NZ_DS483518_1_172

27. (3R)-3-Hydroxydodecanoyl-[acyl-carrier-protein]:NADP+ oxidoreductase, EC 1.1.1.100
   NADP + D-3-Hydroxydodecanoyl-[acp] ⇌ H+ + NADPH + 3-oxododecanoyl-acp  (cytosol)
   Genes: NZ_DS483517_1_323 or NZ_DS483517_1_387 or NZ_DS483518_1_172

28. fatty-acyl-ACP hydrolase, EC 3.1.2.14
   H2O + Decanoyl-ACP → H+ + ACP + Decanoate  (cytosol)

29. fatty-acyl-ACP hydrolase, EC 3.1.2.14
   H2O + Octanoyl-ACP → H+ + ACP + octanoate  (cytosol)

30. (3R)-3-Hydroxypalmitoyl-[acyl-carrier-protein] hydro-lyase, EC 2.3.1.85, 2.3.1.86
   HMA ⇌ H2O + (2E)-Tetradecenoyl-[acp]  (cytosol)
   Genes: NZ_DS483517_1_387 or NZ_DS483518_1_172

31. Tetradecanoyl-[acyl-carrier protein]:malonyl-CoA C-acyltransferase(decarboxylating, oxoacyl- and enoyl-reducing), EC 1.3.1.9
   H+ + NADH + (2E)-Tetradecenoyl-[acp] → NAD + Myristoyl-ACP  (cytosol)
   Genes: NZ_DS483517_1_384 or NZ_DS483518_1_172

32. Tetradecanoyl-[acyl-carrier protein]:malonyl-[acyl-carrier-protein] C-acyltransferase (decarboxylating), EC 2.3.1.179, 2.3.1.41
   H+ + Myristoyl-ACP + Malonyl-acyl-carrierprotein- → CO2 + 3-oxohexadecanoyl-acp + ACP  (cytosol)
   Genes: NZ_DS483517_1_383 or NZ_DS483517_1_387 or NZ_DS483517_1_388 or NZ_DS483518_1_172

33. (3R)-3-Hydroxypalmitoyl-[acyl-carrier-protein]:NADP+ oxidoreductase, EC 1.1.1.100
   NADP + R-3-hydroxypalmitoyl-acyl-carrierprotein- ⇌ H+ + NADPH + 3-oxohexadecanoyl-acp  (cytosol)
   Genes: NZ_DS483517_1_323 or NZ_DS483517_1_387 or NZ_DS483518_1_172

34. fatty-acyl-ACP hydrolase, EC 3.1.2.14
   H2O + Myristoyl-ACP → H+ + ACP + Myristic acid  (cytosol)

35. (3R)-3-Hydroxybutanoyl-[acyl-carrier protein]:NADP+ oxidoreductase, EC 1.1.1.100
   NADP + (R)-3-Hydroxybutanoyl-[acyl-carrier protein] ⇌ H+ + NADPH + Acetoacetyl-ACP  (cytosol)
   Genes: NZ_DS483517_1_323 or NZ_DS483517_1_387 or NZ_DS483518_1_172

36. Acyl-[acyl-carrier-protein]:malonyl-[acyl-carrier-protein] C-acyltransferase (decarboxylating), EC 2.3.1.179, 2.3.1.41
   H+ + Malonyl-acyl-carrierprotein- + Acetyl-ACP → CO2 + Acetoacetyl-ACP + ACP  (cytosol)
   Genes: NZ_DS483517_1_383 or NZ_DS483517_1_387 or NZ_DS483517_1_388 or NZ_DS483518_1_172

37. 4-methyl-3-oxo-hexanoyl-ACP:NADP+ oxidoreductase, EC 1.1.1.100
   H+ + NADPH + 4-methyl-3-oxo-hexanoyl-ACP ⇌ NADP + 4-methyl-3-hydroxy-hexanoyl-ACP  (cytosol)
   Genes: NZ_DS483517_1_323 or NZ_DS483517_1_387

38. 6-methyl-3-oxo-octanoyl-ACP:NADP+ oxidoreductase, EC 1.1.1.100
   H+ + NADPH + 6-methyl-3-oxo-octanoyl-ACP ⇌ NADP + 6-methyl-3-hydroxy-octanoyl-ACP  (cytosol)
   Genes: NZ_DS483517_1_323 or NZ_DS483517_1_387

39. 8-methyl-3-oxo-decanoyl-ACP:NADP+ oxidoreductase, EC 1.1.1.100
   H+ + NADPH + 8-methyl-3-oxo-decanoyl-ACP ⇌ NADP + 8-methyl-3-hydroxy-decanoyl-ACP  (cytosol)
   Genes: NZ_DS483517_1_323 or NZ_DS483517_1_387

40. 10-methyl-3-oxo-dodecanoyl-ACP:NADP+ oxidoreductase, EC 1.1.1.100
   H+ + NADPH + 10-methyl-3-oxo-dodecanoyl-ACP ⇌ NADP + 10-methyl-3-hydroxy-dodecanoyl-ACP  (cytosol)
   Genes: NZ_DS483517_1_323 or NZ_DS483517_1_387

41. 12-methyl-3-oxo-tetra-decanoyl-ACP:NADP+ oxidoreductase, EC 1.1.1.100
   H+ + NADPH + 12-methyl-3-oxo-tetra-decanoyl-ACP ⇌ NADP + 12-methyl-3-hydroxy-tetra-decanoyl-ACP  (cytosol)
   Genes: NZ_DS483517_1_323 or NZ_DS483517_1_387

42. 14-methyl-3-oxo-hexa-decanoyl-ACP:NADP+ oxidoreductase, EC 1.1.1.100
   H+ + NADPH + 14-methyl-3-oxo-hexa-decanoyl-ACP ⇌ NADP + 14-methyl-3-hydroxy-hexa-decanoyl-ACP  (cytosol)
   Genes: NZ_DS483517_1_323 or NZ_DS483517_1_387

43. 5-methyl-3-oxo-hexanoyl-ACP:NADP+ oxidoreductase, EC 1.1.1.100
   H+ + NADPH + 5-methyl-3-oxo-hexanoyl-ACP ⇌ NADP + 5-methyl-3-hydroxy-hexanoyl-ACP  (cytosol)
   Genes: NZ_DS483517_1_323 or NZ_DS483517_1_387

44. 7-methyl-3-oxo-octanoyl-ACP:NADP+ oxidoreductase, EC 1.1.1.100
   H+ + NADPH + 7-methyl-3-oxo-octanoyl-ACP ⇌ NADP + 7-methyl-3-hydroxy-octanoyl-ACP  (cytosol)
   Genes: NZ_DS483517_1_323 or NZ_DS483517_1_387

45. 9-methyl-3-oxo-decanoyl-ACP:NADP+ oxidoreductase, EC 1.1.1.100
   H+ + NADPH + 9-methyl-3-oxo-decanoyl-ACP ⇌ NADP + 9-methyl-3-hydroxy-decanoyl-ACP  (cytosol)
   Genes: NZ_DS483517_1_323 or NZ_DS483517_1_387

46. 11-methyl-3-oxo-dodecanoyl-ACP:NADP+ oxidoreductase, EC 1.1.1.100
   H+ + NADPH + 11-methyl-3-oxo-dodecanoyl-ACP ⇌ NADP + 11-methyl-3-hydroxy-dodecanoyl-ACP  (cytosol)
   Genes: NZ_DS483517_1_323 or NZ_DS483517_1_387

47. 13-methyl-3-oxo-tetra-decanoyl-ACP:NADP+ oxidoreductase, EC 1.1.1.100
   H+ + NADPH + 13-methyl-3-oxo-tetra-decanoyl-ACP ⇌ NADP + 13-methyl-3-hydroxy-tetra-decanoyl-ACP  (cytosol)
   Genes: NZ_DS483517_1_323 or NZ_DS483517_1_387

48. 15-methyl-3-oxo-hexa-decanoyl-ACP:NADP+ oxidoreductase, EC 1.1.1.100
   H+ + NADPH + 15-methyl-3-oxo-hexa-decanoyl-ACP ⇌ NADP + 15-methyl-3-hydroxy-hexa-decanoyl-ACP  (cytosol)
   Genes: NZ_DS483517_1_323 or NZ_DS483517_1_387

49. 4-methyl-3-oxo-pentanoyl-ACP:NADP+ oxidoreductase, EC 1.1.1.100
   H+ + NADPH + 4-methyl-3-oxo-pentanoyl-ACP ⇌ NADP + 4-methyl-3-hydroxy-pentanoyl-ACP  (cytosol)
   Genes: NZ_DS483517_1_323 or NZ_DS483517_1_387

50. 6-methyl-3-oxo-heptanoyl-ACP:NADP+ oxidoreductase, EC 1.1.1.100
   H+ + NADPH + 6-methyl-3-oxo-heptanoyl-ACP ⇌ NADP + 6-methyl-3-hydroxy-heptanoyl-ACP  (cytosol)
   Genes: NZ_DS483517_1_323 or NZ_DS483517_1_387

51. 8-methyl-3-oxo-nonanoyl-ACP:NADP+ oxidoreductase, EC 1.1.1.100
   H+ + NADPH + 8-methyl-3-oxo-nonanoyl-ACP ⇌ NADP + 8-methyl-3-hydroxy-nonanoyl-ACP  (cytosol)
   Genes: NZ_DS483517_1_323 or NZ_DS483517_1_387

52. 10-methyl-3-oxo-undecanoyl-ACP:NADP+ oxidoreductase, EC 1.1.1.100
   H+ + NADPH + 10-methyl-3-oxo-undecanoyl-ACP ⇌ NADP + 10-methyl-3-hydroxy-undecanoyl-ACP  (cytosol)
   Genes: NZ_DS483517_1_323 or NZ_DS483517_1_387

53. 12-methyl-3-oxo-tridecanoyl-ACP:NADP+ oxidoreductase, EC 1.1.1.100
   H+ + NADPH + 12-methyl-3-oxo-tridecanoyl-ACP ⇌ NADP + 12-methyl-3-hydroxy-tridecanoyl-ACP  (cytosol)
   Genes: NZ_DS483517_1_323 or NZ_DS483517_1_387

54. 14-methyl-3-oxo-pentadecanoyl-ACP:NADP+ oxidoreductase, EC 1.1.1.100
   H+ + NADPH + 14-methyl-3-oxo-pentadecanoyl-ACP ⇌ NADP + 14-methyl-3-hydroxy-pentadecanoyl-ACP  (cytosol)
   Genes: NZ_DS483517_1_323 or NZ_DS483517_1_387

55. 3-Hydroxyoctodecanoyl-ACP:NADP+ oxidoreductase, EC 1.1.1.100
   H+ + NADPH + 3-Oxooctodecanoyl-ACP ⇌ NADP + 3-Hydroxyoctodecanoyl-ACP  (cytosol)
   Genes: NZ_DS483517_1_323 or NZ_DS483517_1_387

56. acyl-[acyl-carrier-protein]:NAD+ oxidoreductase, EC 1.3.1.9
   H+ + NADH + trans-2,3-Dehydroacyl-[acyl-carrier protein] → NAD + Acyl-[acyl-carrier protein]  (cytosol)
   Genes: NZ_DS483517_1_384

57. (3R)-3-Hydroxypalmitoyl-[acyl-carrier protein] hydro-lyase, EC 4.2.1.59
   R-3-hydroxypalmitoyl-acyl-carrierprotein- ⇌ H2O + 2-Hexadecenoyl-[acyl-carrier protein]  (cytosol)

58. rxn07579, EC 1.3.1.9
   H+ + NADH + (2E)-Octadecenoyl-[acp] → NAD + Stearoyl-[acyl-carrier protein]  (cytosol)
   Genes: NZ_DS483517_1_384

59. RXN-9548, EC 3.1.2.14
   H2O + Stearoyl-[acyl-carrier protein] → H+ + ACP + ocdca  (cytosol)

60. 3-oxoacyl-[acyl-carrier-protein] synthase (n-C12:1), EC 2.3.1.179, 2.3.1.41
   H+ + Malonyl-acyl-carrierprotein- + cis-dec-3-enoyl-[acyl-carrier protein] → CO2 + ACP + 3-oxo-cis-dodec-5-enoyl-[acyl-carrier protein]  (cytosol)
   Genes: NZ_DS483517_1_388

61. 3-oxoacyl-[acyl-carrier-protein] reductase (n-C12:1), EC 1.1.1.100
   H+ + NADPH + 3-oxo-cis-dodec-5-enoyl-[acyl-carrier protein] ⇌ NADP + (R)-3-hydroxy-cis-dodec-5-enoyl-[acyl-carrier protein]  (cytosol)
   Genes: NZ_DS483517_1_323 or NZ_DS483517_1_387

62. 3-hydroxyacyl-[acyl-carrier-protein] dehydratase (n-C12:1), EC 4.2.1.59
   (R)-3-hydroxy-cis-dodec-5-enoyl-[acyl-carrier protein] → H2O + trans-3-cis-5-dodecenoyl-[acyl-carrier protein]  (cytosol)

63. enoyl-[acyl-carrier-protein] reductase (NADH) (n-C12:1), EC 1.3.1.9
   H+ + NADH + trans-3-cis-5-dodecenoyl-[acyl-carrier protein] ⇌ NAD + cis-dodec-5-enoyl-[acyl-carrier protein]  (cytosol)
   Genes: NZ_DS483517_1_384

64. 3-oxoacyl-[acyl-carrier-protein] synthase (n-C14:1), EC 2.3.1.179, 2.3.1.41
   H+ + Malonyl-acyl-carrierprotein- + cis-dodec-5-enoyl-[acyl-carrier protein] → CO2 + ACP + 3-oxo-cis-myristol-7-eoyl-[acyl-carrier protein]  (cytosol)
   Genes: NZ_DS483517_1_388

65. 3-oxoacyl-[acyl-carrier-protein] reductase (n-C14:1), EC 1.1.1.100
   H+ + NADPH + 3-oxo-cis-myristol-7-eoyl-[acyl-carrier protein] ⇌ NADP + (R)-3-hydroxy-cis-myristol-7-eoyl-[acyl-carrier protein]  (cytosol)
   Genes: NZ_DS483517_1_323 or NZ_DS483517_1_387

66. 3-hydroxyacyl-[acyl-carrier-protein] dehydratase (n-C14:1), EC 4.2.1.59
   (R)-3-hydroxy-cis-myristol-7-eoyl-[acyl-carrier protein] → H2O + trans-3-cis-7-myristoleoyl-[acyl-carrier protein]  (cytosol)

67. enoyl-[acyl-carrier-protein] reductase (NADH) (n-C14:1), EC 1.3.1.9
   H+ + NADH + trans-3-cis-7-myristoleoyl-[acyl-carrier protein] ⇌ NAD + Tetradecenoyl-ACP  (cytosol)
   Genes: NZ_DS483517_1_384

68. 3-oxoacyl-[acyl-carrier-protein] synthase (n-C16:1), EC 2.3.1.179, 2.3.1.41
   H+ + Malonyl-acyl-carrierprotein- + Tetradecenoyl-ACP → CO2 + ACP + 3-oxo-cis-palm-9-eoyl-[acyl-carrier protein]  (cytosol)
   Genes: NZ_DS483517_1_388

69. 3-oxoacyl-[acyl-carrier-protein] reductase (n-C16:1), EC 1.1.1.100
   H+ + NADPH + 3-oxo-cis-palm-9-eoyl-[acyl-carrier protein] ⇌ NADP + (R)-3-hydroxy-cis-palm-9-eoyl-[acyl-carrier protein]  (cytosol)
   Genes: NZ_DS483517_1_323 or NZ_DS483517_1_387

70. 3-hydroxyacyl-[acyl-carrier-protein] dehydratase (n-C16:1), EC 4.2.1.59
   (R)-3-hydroxy-cis-palm-9-eoyl-[acyl-carrier protein] → H2O + trans-3-cis-9-palmitoleoyl-[acyl-carrier protein]  (cytosol)

71. enoyl-[acyl-carrier-protein] reductase (NADH) (n-C16:1), EC 1.3.1.9
   H+ + NADH + trans-3-cis-9-palmitoleoyl-[acyl-carrier protein] ⇌ NAD + Hexadecenoyl-ACP  (cytosol)
   Genes: NZ_DS483517_1_384

72. 3-oxoacyl-[acyl-carrier-protein] synthase (n-C18:1), EC 2.3.1.179, 2.3.1.41
   H+ + Malonyl-acyl-carrierprotein- + Hexadecenoyl-ACP → CO2 + ACP + 3-oxo-cis-vacc-11-enoyl-[acyl-carrier protein]  (cytosol)
   Genes: NZ_DS483517_1_388

73. 3-oxoacyl-[acyl-carrier-protein] reductase (n-C18:1), EC 1.1.1.100
   H+ + NADPH + 3-oxo-cis-vacc-11-enoyl-[acyl-carrier protein] ⇌ NADP + (R)-3-hydroxy-cis-vacc-11-enoyl-[acyl-carrier protein]  (cytosol)
   Genes: NZ_DS483517_1_323 or NZ_DS483517_1_387

74. 3-hydroxyacyl-[acyl-carrier-protein] dehydratase (n-C18:1), EC 4.2.1.59
   (R)-3-hydroxy-cis-vacc-11-enoyl-[acyl-carrier protein] → H2O + trans-3-cis-11-vacceoyl-[acyl-carrier protein]  (cytosol)

75. enoyl-[acyl-carrier-protein] reductase (NADH) (n-C18:1), EC 1.3.1.9
   H+ + NADH + trans-3-cis-11-vacceoyl-[acyl-carrier protein] ⇌ NAD + Octadecenoyl-ACP  (cytosol)
   Genes: NZ_DS483517_1_384

76. fatty-acyl-ACP hydrolase, EC 3.1.2.14
   H2O + Octadecanoyl-ACP → H+ + ACP + ocdca  (cytosol)

77. b-ketoacyl synthetase (Iso-C14:0), EC 2.3.1.179, 2.3.1.41
   12 H+ + 8 NADPH + 4 Malonyl-acyl-carrierprotein- + Iso-C6:0 ACP → 4 CO2 + 4 H2O + 8 NADP + 4 ACP + Iso-C14:0 ACP  (cytosol)
   Genes: NZ_DS483517_1_388

78. b-ketoacyl synthetase (Iso-C15:0), EC 2.3.1.179, 2.3.1.41
   12 H+ + 8 NADPH + 4 Malonyl-acyl-carrierprotein- + Iso-C7:0 ACP → 4 CO2 + 4 H2O + 8 NADP + 4 ACP + iso-C15:0 ACP  (cytosol)
   Genes: NZ_DS483517_1_388

79. b-ketoacyl synthetase (C15:0), EC 2.3.1.179, 2.3.1.41
   15 H+ + 10 NADPH + 5 Malonyl-acyl-carrierprotein- + Fatty Acid (n-C5:0 ACP) → 5 CO2 + 5 H2O + 10 NADP + 5 ACP + pentadecanoyl-ACP (n-C15:0ACP)  (cytosol)
   Genes: NZ_DS483517_1_388

80. b-ketoacyl synthetase (Iso-C16:0), EC 2.3.1.179, 2.3.1.41
   15 H+ + 10 NADPH + 5 Malonyl-acyl-carrierprotein- + Iso-C6:0 ACP → 5 CO2 + 5 H2O + 10 NADP + 5 ACP + Iso-C16:0 ACP  (cytosol)
   Genes: NZ_DS483517_1_388

81. b-ketoacyl synthetase (C17:0), EC 2.3.1.179, 2.3.1.41
   18 H+ + 12 NADPH + 6 Malonyl-acyl-carrierprotein- + Fatty Acid (n-C5:0 ACP) → 6 CO2 + 6 H2O + 12 NADP + 6 ACP + heptadecanoyl-ACP (n-C17:0ACP)  (cytosol)
   Genes: NZ_DS483517_1_388

Genes: NZ_DS483517_1_384, NZ_DS483518_1_172, NZ_DS483517_1_387, NZ_DS483517_1_323, NZ_DS483517_1_383, NZ_DS483517_1_388, NZ_DS483515_1_88, NZ_DS483518_1_206

Subsystem: stearate biosynthesis II (bacteria and plants)